Staphylococcus aureus subsp. aureus N315 (4less/SysBioProject): Fatty Acid Degradation
Organism: Staphylococcus aureus subsp. aureus N315
21 reactions and 6 genes.

reaction | equation | compartment | EC | gene rule | PMID
ACACT1r: Acetyl-CoA C-acetyltransferase | 2 Acetyl-CoA ⇌ Acetoacetyl-CoA + Coenzyme A | cytosol | 2.3.1.9 | SA_RS01960 or SA_RS01310 or SA_RS03095 | -
ACACT4r: Acetyl-CoA C-acyltransferase (octanoyl-CoA) (r) | Acetyl-CoA + Octanoyl-CoA (n-C8:0CoA) ⇌ 3-Oxodecanoyl-CoA + Coenzyme A | cytosol | 2.3.1.16, 2.3.1.9 | SA_RS01310 or SA_RS03095 | -
HACD4: 3-hydroxyacyl-CoA dehydrogenase (3-oxodecanoyl-CoA) | 3-Oxodecanoyl-CoA + H+ + Nicotinamide adenine dinucleotide - reduced ⇌ (S)-3-Hydroxydecanoyl-CoA + Nicotinamide adenine dinucleotide | cytosol | 1.1.1.211, 1.1.1.35 | SA_RS01315 | -
ECOAH4: 3-hydroxyacyl-CoA dehydratase (3-hydroxydecanoyl-CoA) | (S)-3-Hydroxydecanoyl-CoA ⇌ Trans-Dec-2-enoyl-CoA + H2O | cytosol | 4.2.1.17, 4.2.1.74 | SA_RS01315 | -
ACACT7r: Acetyl-CoA C-acyltransferase (tetradecanoyl-CoA) (r) | Acetyl-CoA + Tetradecanoyl-CoA (n-C14:0CoA) ⇌ 3-Oxohexadecanoyl-CoA + Coenzyme A | cytosol | 2.3.1.155, 2.3.1.16, 2.3.1.9 | SA_RS01310 or SA_RS03095 | -
HACD7: 3-hydroxyacyl-CoA dehydrogenase (3-oxohexadecanoyl-CoA) | 3-Oxohexadecanoyl-CoA + H+ + Nicotinamide adenine dinucleotide - reduced ⇌ (S)-3-Hydroxyhexadecanoyl-CoA + Nicotinamide adenine dinucleotide | cytosol | 1.1.1.211, 1.1.1.35 | SA_RS01315 | -
ECOAH7: 3-hydroxyacyl-CoA dehydratase (3-hydroxyhexadecanoyl-CoA) | (S)-3-Hydroxyhexadecanoyl-CoA ⇌ H2O + Trans-Hexadec-2-enoyl-CoA | cytosol | 4.2.1.17, 4.2.1.74 | SA_RS01315 | -
ACOAD1: Acyl-CoA dehydrogenase (butanoyl-CoA) | Crotonoyl-CoA + H+ + Nicotinamide adenine dinucleotide - reduced ⇌ Butanoyl-CoA + Nicotinamide adenine dinucleotide | cytosol | 1.3.1.44, 1.3.1.9, 1.3.99.2 | SA_RS11955 | -
ACACT2r: Acetyl-CoA C-acyltransferase (butanoyl-CoA) (r) | Acetyl-CoA + Butanoyl-CoA ⇌ 3-Oxohexanoyl-CoA + Coenzyme A | cytosol | 2.3.1.16, 2.3.1.9 | SA_RS01960 or SA_RS01310 or SA_RS03095 | -
HACD2: 3-hydroxyacyl-CoA dehydrogenase (3-oxohexanoyl-CoA) | 3-Oxohexanoyl-CoA + H+ + Nicotinamide adenine dinucleotide - reduced ⇌ (S)-3-Hydroxyhexanoyl-CoA + Nicotinamide adenine dinucleotide | cytosol | 1.1.1.211, 1.1.1.35 | SA_RS01315 | -
ECOAH2: 3-hydroxyacyl-CoA dehydratase (3-hydroxyhexanoyl-CoA) | (S)-3-Hydroxyhexanoyl-CoA ⇌ H2O + Trans-Hex-2-enoyl-CoA | cytosol | 4.2.1.17, 4.2.1.74 | SA_RS01315 | -
ACOAD2: Acyl-CoA dehydrogenase (hexanoyl-CoA) | H+ + Trans-Hex-2-enoyl-CoA + Nicotinamide adenine dinucleotide - reduced ⇌ Hexanoyl-CoA (n-C6:0CoA) + Nicotinamide adenine dinucleotide | cytosol | 1.3.1.44 | SA_RS11955 | -
ACACT3r: Acetyl-CoA C-acyltransferase (hexanoyl-CoA) (r) | Acetyl-CoA + Hexanoyl-CoA (n-C6:0CoA) ⇌ 3-Oxooctanoyl-CoA + Coenzyme A | cytosol | 2.3.1.9 | SA_RS01310 or SA_RS03095 | -
HACD3: 3-hydroxyacyl-CoA dehydrogenase (3-oxooctanoyl-CoA) | 3-Oxooctanoyl-CoA + H+ + Nicotinamide adenine dinucleotide - reduced ⇌ (S)-3-Hydroxyoctanoyl-CoA + Nicotinamide adenine dinucleotide | cytosol | 1.1.1.211, 1.1.1.35 | SA_RS01315 | -
ECOAH3: 3-hydroxyacyl-CoA dehydratase (3-hydroxyoctanoyl-CoA) | (S)-3-Hydroxyoctanoyl-CoA ⇌ H2O + Trans-Oct-2-enoyl-CoA | cytosol | 4.2.1.17, 4.2.1.74 | SA_RS01315 | -
ACOAD3: Acyl-CoA dehydrogenase (octanoyl-CoA) | Nicotinamide adenine dinucleotide + Octanoyl-CoA (n-C8:0CoA) ⇌ H+ + Nicotinamide adenine dinucleotide - reduced + Trans-Oct-2-enoyl-CoA | cytosol | 1.3.99.3 | SA_RS11955 | -
ACOAD6: Acyl-CoA dehydrogenase (tetradecanoyl-CoA) | Nicotinamide adenine dinucleotide + Tetradecanoyl-CoA (n-C14:0CoA) ⇌ H+ + Nicotinamide adenine dinucleotide - reduced + Trans-Tetradec-2-enoyl-CoA | cytosol | 1.3.99.3 | SA_RS11955 | -
ECOAH6: 3-hydroxyacyl-CoA dehydratase (3-hydroxytetradecanoyl-CoA) | (S)-3-Hydroxytetradecanoyl-CoA ⇌ H2O + Trans-Tetradec-2-enoyl-CoA | cytosol | 4.2.1.17, 4.2.1.74 | SA_RS01315 | -
FACOAL160: Fatty acid  CoA ligase  hexadecanoate | ATP + Coenzyme A + Hexadecanoate (n-C16:0) ⇌ AMP + Palmitoyl-CoA (n-C16:0CoA) + Diphosphate | cytosol | 6.2.1.3 | SA_RS01325 | -
HACD5: 3-hydroxyacyl-CoA dehydrogenase (3-oxododecanoyl-CoA) | 3-Oxododecanoyl-CoA + H+ + Nicotinamide adenine dinucleotide - reduced ⇌ (S)-3-Hydroxydodecanoyl-CoA + Nicotinamide adenine dinucleotide | cytosol | 1.1.1.211, 1.1.1.35 | SA_RS01315 | -
HACD6: 3-hydroxyacyl-CoA dehydrogenase (3-oxotetradecanoyl-CoA) | 3-Oxotetradecanoyl-CoA + H+ + Nicotinamide adenine dinucleotide - reduced ⇌ (S)-3-Hydroxytetradecanoyl-CoA + Nicotinamide adenine dinucleotide | cytosol | 1.1.1.211, 1.1.1.35 | SA_RS01315 | -

Genes: SA_RS01960, SA_RS01310, SA_RS03095, SA_RS11955, SA_RS01315, SA_RS01325